Cardiolipin Biosynthesis CL(16:1(11Z)/18:1(9Z)/16:1(11Z)/18:1(11Z)) (SMP0011904, PW012762)

Organism: Saccharomyces cerevisiae
Category: Metabolite Pathway / Metabolic

Description
The biosynthesis of cardiolipin (CL) begins in the endoplasmic reticulum. Glycerone phosphate interacts with an NADPH resulting in the release of NADP and glycerol 3-phosphate. Glycerol 3-phosphate reacts with glycerol-3-phosphate O-acyltransferase resulting in the release of 1-acyl-sn-glycerol 3-phosphate (lysophosphatidic acid or LysoPA). The resulting compound reacts with an acyl-CoA via lysophosphatidate acyltransferase, resulting in the release of a phosphatidic acid (PA or 1,2-diacyl-sn-glycerol 3-phosphate). Phosphatidic acid is transported to the mitochondrial outer membrane. Once in, it gets transported into the mitochondrial inner membrane. The phosphatidic acid reacts with cytidine triphosphate through a phosphatidate cytidyltransferase resulting in the release of a CDP-diacylglycerol (CDP-DG). The resulting compound reacts with a glycerol 3-phosphate through a CDP-diacylglycerol-glycerol-3-phosphate 3-phosphatidyltransferase resulting in the release of cytidine monophosphate and phosphatidylglycerophosphate (PGP). PGP reacts with phosphatidylglycerophosphatase GEP4 resulting in the release of phosphatidylglycerol (PG). PG reacts with a CDP-DG through a cardiolipin synthase resulting in the release of CL and cytidine monophosphate. Cardiolipin remodelling begins with the removal of an acyl chain to form 1-monolysocardiolipin (1-MLCL) via the lipase Cld1p. This is followed by the enzyme Taz1p transferring an acyl chain from a phospholipid (e.g. phosphatidylcholine) to reform cardiolipin.

Reactions
1. Hydrogen Ion + Glycerone phosphate + NADPH => NADP + Glycerol 3-phosphate
2. (2E)-Hexadecenoyl-CoA + Glycerol 3-phosphate => Coenzyme A + 1-palmitoylglycerol 3-phosphate; enzyme: Glycerol-3-phosphate O-acyltransferase (GPT2, SCT1)
3. Palmityl-CoA + 1-palmitoylglycerol 3-phosphate => Coenzyme A + PA(16:1(11Z)/18:1(9Z)); enzyme: oleoyl-CoA: lysophosphatidate acyltransferase (LOA1, ALE1, TGL4, SLC1, TGL5)
4. Transport: PA(16:1(11Z)/18:1(9Z)) [Mitochondrial Outer Membrane] => PA(16:1(11Z)/18:1(9Z)) [Inner Membrane]; transporter: Ups1/Mdm35p heterodimer (UPS1, MDM35)
5. Transport: PA(16:1(11Z)/18:1(9Z)) [Endoplasmic Reticulum] => PA(16:1(11Z)/18:1(9Z)) [Mitochondrial Outer Membrane]; transporter: ERMES COMPLEX (MMM1, MDM12, MDM10, MDM34)
6. PA(16:1(11Z)/18:1(9Z)) + Cytidine triphosphate + Hydrogen Ion => CDP-DG(16:1(11Z)/18:1(9Z)) + Pyrophosphate; enzyme: Phosphatidate cytidylyltransferase (CDS1, TAM41); EC 2.7.7.41
7. CDP-DG(16:1(11Z)/18:1(9Z)) + Glycerol 3-phosphate => Cytidine monophosphate + PGP(16:1(11Z)/18:1(9Z)) + Hydrogen Ion; enzyme: CDP-diacylglycerol--glycerol-3-phosphate 3-phosphatidyltransferase (PGS1); EC 2.7.8.5
8. Water + PGP(16:1(11Z)/18:1(9Z)) => PG(16:1(11Z)/18:1(9Z)) + Phosphate; enzyme: Phosphatidylglycerophosphatase GEP4, mitochondrial (GEP4); EC 3.1.3.27
9. PG(16:1(11Z)/18:1(9Z)) + CDP-DG(16:1(11Z)/18:1(11Z)) => Cytidine monophosphate + Hydrogen Ion + CL(16:1(11Z)/18:1(9Z)/16:1(11Z)/18:1(11Z)); enzyme: Cardiolipin synthase (CMP-forming) (CRD1); EC 2.7.8.41
10. CL(16:1(11Z)/18:1(9Z)/16:1(11Z)/18:1(11Z)) => CL(16:1(11Z)/18:1(9Z)/16:1(11Z)/18:1(11Z)) (the change is not specified)
11. CL(16:1(11Z)/18:1(9Z)/16:1(11Z)/18:1(11Z)) => 1-MLCL(0:0/16:0/16:0/16:0); enzyme: lipase Cldp1 (CENPK1137D_3078)
12. 1-MLCL(0:0/16:0/16:0/16:0) => 2-MLCL(16:0/16:0/16:0/0:0)
13. 2-MLCL(16:0/16:0/16:0/0:0) => 2-MLCL(16:0/16:0/16:0/0:0) (the change is not specified)
14. 2-MLCL(16:0/16:0/16:0/0:0) => CL(16:1(11Z)/18:1(9Z)/16:1(11Z)/18:1(11Z)); enzyme: transacylase Taz1p (CENPK1137D_1833)

Proteins
Glycerol-3-phosphate O-acyltransferase 2 (GPT2, P36148); Glycerol-3-phosphate O-acyltransferase 1 (SCT1, P32784); acyl-CoA:lyso-phospholipid acyltransferase (ALE1, Q08548); Probable 1-acyl-sn-glycerol-3-phosphate acyltransferase (SLC1, P33333); Lipase 4 (TGL4, P36165); Lysophosphatidic acid:oleoyl-CoA acyltransferase 1 (LOA1, Q06508); Lipase 5 (TGL5, Q12043); CDP-diacylglycerol--glycerol-3-phosphate 3-phosphatidyltransferase (PGS1, P25578); Phosphatidate cytidylyltransferase, mitochondrial (TAM41, P53230); Phosphatidylglycerophosphatase GEP4, mitochondrial (GEP4, P38812); Protein UPS1, mitochondrial (UPS1, Q05776); Mitochondrial distribution and morphology protein 34 (MDM34, P53083); Phosphatidate cytidylyltransferase (CDS1, P38221); Mitochondrial distribution and morphology protein 35 (MDM35, O60200); Maintenance of mitochondrial morphology protein 1 (MMM1, P41800); Mitochondrial distribution and morphology protein 10 (MDM10, P18409); Mitochondrial distribution and morphology protein 12 (MDM12, Q92328); Cardiolipin synthase (CMP-forming) (CRD1, Q07560); lipase Cldp1 (CENPK1137D_3078, N1P9W4); transacylase Taz1p (CENPK1137D_1833, N1NWI7)

Metabolites
(2E)-Hexadecenoyl-CoA; 1-MLCL(0:0/16:0/16:0/16:0); 1-palmitoylglycerol 3-phosphate; 2-MLCL(16:0/16:0/16:0/0:0); CDP-DG(16:1(11Z)/18:1(11Z)); CDP-DG(16:1(11Z)/18:1(9Z)); CL(16:1(11Z)/18:1(9Z)/16:1(11Z)/18:1(11Z)); Coenzyme A; Cytidine monophosphate; Cytidine triphosphate; Glycerol 3-phosphate; Glycerone phosphate; Hydrogen Ion; NADP; NADPH; PA(16:1(11Z)/18:1(9Z)); PG(16:1(11Z)/18:1(9Z)); PGP(16:1(11Z)/18:1(9Z)); Palmityl-CoA; Phosphate; Pyrophosphate; Water

References
PMID 24184646, PMID 8196651, PMID 7961476, PMID 15210723, PMID 7476212, PMID 8789261, PMID 9169874, PMID 11544256, PMID 8196765, PMID 24374639, PMID 7608137, PMID 1332308, PMID 8972579